One subsystem of AGORA2 Blautia nov ERR2221410, a genome-scale metabolic model of Blautia nov ERR2221410, version 2.01: 126 reactions and 119 genes.

- ATP + H2O → ADP + H+ + phosphate in the cytosol. Demand for ATP, Cytosolic, no gene assigned.
- → DNA replication in the cytosol. DNA replication, encoded by (ERR2221410.contigs.RAST.CDS.903 or ERR2221410.contigs.RAST.CDS.1848) and (ERR2221410.contigs.RAST.CDS.126 or ERR2221410.contigs.RAST.CDS.331 or ERR2221410.contigs.RAST.CDS.271 or ERR2221410.contigs.RAST.CDS.226 or ERR2221410.contigs.RAST.CDS.3196 or ERR2221410.contigs.RAST.CDS.41) and (ERR2221410.contigs.RAST.CDS.589 or ERR2221410.contigs.RAST.CDS.2101 or ERR2221410.contigs.RAST.CDS.256) and unknown gene and ERR2221410.contigs.RAST.CDS.2758 and ERR2221410.contigs.RAST.CDS.910 and ERR2221410.contigs.RAST.CDS.939 and ERR2221410.contigs.RAST.CDS.2588 and ERR2221410.contigs.RAST.CDS.1066 and unknown gene and ERR2221410.contigs.RAST.CDS.2943 and ERR2221410.contigs.RAST.CDS.1527 and unknown gene and ERR2221410.contigs.RAST.CDS.477 and ERR2221410.contigs.RAST.CDS.940 and (ERR2221410.contigs.RAST.CDS.1118 or ERR2221410.contigs.RAST.CDS.2558 or ERR2221410.contigs.RAST.CDS.2150) and (ERR2221410.contigs.RAST.CDS.1847 or ERR2221410.contigs.RAST.CDS.904) and ERR2221410.contigs.RAST.CDS.2269 and ERR2221410.contigs.RAST.CDS.2095 and (ERR2221410.contigs.RAST.CDS.45 or ERR2221410.contigs.RAST.CDS.1210 or ERR2221410.contigs.RAST.CDS.2028 or ERR2221410.contigs.RAST.CDS.72 or ERR2221410.contigs.RAST.CDS.3118 or ERR2221410.contigs.RAST.CDS.2827) and unknown gene and ERR2221410.contigs.RAST.CDS.1828 and ERR2221410.contigs.RAST.CDS.2587.
- → Protein biosynthesis in the cytosol. Protein biosynthesis, encoded by ERR2221410.contigs.RAST.CDS.2317 and ERR2221410.contigs.RAST.CDS.640 and ERR2221410.contigs.RAST.CDS.2454 and ERR2221410.contigs.RAST.CDS.1301 and ERR2221410.contigs.RAST.CDS.941 and ERR2221410.contigs.RAST.CDS.965 and ERR2221410.contigs.RAST.CDS.2300 and ERR2221410.contigs.RAST.CDS.1205 and ERR2221410.contigs.RAST.CDS.2315 and ERR2221410.contigs.RAST.CDS.676 and ERR2221410.contigs.RAST.CDS.287 and ERR2221410.contigs.RAST.CDS.297 and ERR2221410.contigs.RAST.CDS.2620 and ERR2221410.contigs.RAST.CDS.229 and (ERR2221410.contigs.RAST.CDS.1379 or ERR2221410.contigs.RAST.CDS.1493) and ERR2221410.contigs.RAST.CDS.667 and ERR2221410.contigs.RAST.CDS.2316 and ERR2221410.contigs.RAST.CDS.681 and ERR2221410.contigs.RAST.CDS.1401 and unknown gene and ERR2221410.contigs.RAST.CDS.678 and ERR2221410.contigs.RAST.CDS.1495 and ERR2221410.contigs.RAST.CDS.2664 and unknown gene and ERR2221410.contigs.RAST.CDS.673 and ERR2221410.contigs.RAST.CDS.2004 and ERR2221410.contigs.RAST.CDS.680 and ERR2221410.contigs.RAST.CDS.225 and ERR2221410.contigs.RAST.CDS.2360 and ERR2221410.contigs.RAST.CDS.1106 and ERR2221410.contigs.RAST.CDS.1885 and ERR2221410.contigs.RAST.CDS.672 and ERR2221410.contigs.RAST.CDS.1064 and ERR2221410.contigs.RAST.CDS.296 and ERR2221410.contigs.RAST.CDS.2483 and ERR2221410.contigs.RAST.CDS.2580 and ERR2221410.contigs.RAST.CDS.2458 and ERR2221410.contigs.RAST.CDS.1664 and ERR2221410.contigs.RAST.CDS.3122 and ERR2221410.contigs.RAST.CDS.671 and unknown gene and ERR2221410.contigs.RAST.CDS.1396 and ERR2221410.contigs.RAST.CDS.1345 and ERR2221410.contigs.RAST.CDS.679 and ERR2221410.contigs.RAST.CDS.662 and ERR2221410.contigs.RAST.CDS.1036 and ERR2221410.contigs.RAST.CDS.663 and ERR2221410.contigs.RAST.CDS.1494 and ERR2221410.contigs.RAST.CDS.2314 and ERR2221410.contigs.RAST.CDS.1378 and ERR2221410.contigs.RAST.CDS.227 and ERR2221410.contigs.RAST.CDS.1496 and ERR2221410.contigs.RAST.CDS.2662 and ERR2221410.contigs.RAST.CDS.675 and ERR2221410.contigs.RAST.CDS.2934 and ERR2221410.contigs.RAST.CDS.2264 and ERR2221410.contigs.RAST.CDS.2579 and ERR2221410.contigs.RAST.CDS.674 and ERR2221410.contigs.RAST.CDS.669 and ERR2221410.contigs.RAST.CDS.664 and ERR2221410.contigs.RAST.CDS.665 and ERR2221410.contigs.RAST.CDS.1206 and ERR2221410.contigs.RAST.CDS.2312 and ERR2221410.contigs.RAST.CDS.2151 and ERR2221410.contigs.RAST.CDS.666 and ERR2221410.contigs.RAST.CDS.668 and ERR2221410.contigs.RAST.CDS.1886 and ERR2221410.contigs.RAST.CDS.1591 and ERR2221410.contigs.RAST.CDS.1891 and ERR2221410.contigs.RAST.CDS.2581 and ERR2221410.contigs.RAST.CDS.599 and ERR2221410.contigs.RAST.CDS.670 and ERR2221410.contigs.RAST.CDS.677 and ERR2221410.contigs.RAST.CDS.682 and ERR2221410.contigs.RAST.CDS.286 and ERR2221410.contigs.RAST.CDS.1859 and ERR2221410.contigs.RAST.CDS.1035.
- → RNA transcription in the cytosol. RNA transcription, encoded by ERR2221410.contigs.RAST.CDS.2313 and ERR2221410.contigs.RAST.CDS.1829 and unknown genes and ERR2221410.contigs.RAST.CDS.1850 and unknown gene and ERR2221410.contigs.RAST.CDS.289 and ERR2221410.contigs.RAST.CDS.1342 and ERR2221410.contigs.RAST.CDS.2273 and ERR2221410.contigs.RAST.CDS.942 and unknown gene and ERR2221410.contigs.RAST.CDS.290 and ERR2221410.contigs.RAST.CDS.2759.
Boundary reactions, cytosol, leaves the system: 4-Hydroxy-benzyl alcohol; 5-deoxyribose; Hydroquinone.
Boundary reactions, cytosol, both ways: 4,5-dihydroxy-2,3-pentanedione; Produced biomass; Peptidoglycan polymer (n-1 subunits).
Boundary reactions, extracellular space, both ways: meso-2,6-Diaminoheptanedioate; 2-Dehydro-3-deoxy-D-gluconate; L-cysteate(1-); Acetate; Acetaldehyde; N-acetyl-D-glucosamine; Adenosylcobalamin; D-alanine; L-alanine; L-alanyl-L-aspartate; L-alanyl-L-glutamine; L-alanyl-L-glutamate; L-alanylglycine; L-alanyl-L-histidine; L-alanyl-L-leucine; L-alanyl-L-threonine; L-arabinose; Arbutin; Biotin; butanesulfonate; calcium(2+); Cob(I)alamin; Cob(II)alamin; Cadmium; L-cysteinylglycine; Chloride; Carbon dioxide; Co2+; chromate; Cu2+; Dextrin; 2-deoxy-D-ribose; ethanesulfonate; Ethanol; Fe2+; Fe3+; Folate; Formate; D-Fructose; Fumarate; D-Galactose; galactitol; D-Glucosamine; D-glucose; L-glutamate; Glycyl-L-asparagine; Glycyl-L-aspartate; Glycerol 3-phosphate; Gly-Cys; Glycyl-L-glutamine; Glycyl-L-glutamate; Glycylleucine; Glycyl-L-methionine; Glycylphenylalanine; Glycylproline; Glycyl-L-tyrosine; proton; Hydrogen; Water; hexanesulfonate; Hg2+; L-histidine; Hypoxanthine; L-isoleucine; Isethionic acid; potassium; D-lactate; L-lactate; Lactose; L-leucine; Maltose; Maltohexaose; maltotriose; D-Mannose; Melibiose; L-methionine; L-methionyl-L-alanine; magnesium; Mn2+; D-Mannitol; Molybdate; 3-(n-Morpholino)Propanesulfonic Acid; Menaquinone 7; methanesulfonate; Sodium; Ammonium; Nitrite; O2; octadecanoate (n-C18:0); Lead; L-phenylalanine; Protoheme; hydrogenphosphate; (R)-Pantothenate; Putrescine; D-ribose; Riboflavin; Salicin; D-glucitol; L-serine; Siroheme; sulfate; Spermidine; Succinate; Sucrose; sulfoacetate; Taurine; Trehalose; L-tryptophan; L-tyrosine; uracil; Urea; L-valine; Xanthine; aldehydo-D-xylose; Zinc.

Subsystem: Exchange/demand reaction